Cardiolipin Biosynthesis CL(i-14:0/i-15:0/i-18:0/i-19:0) (SMP0062850, PW063806)

Organism: Homo sapiens
Category: Disease

Description
Cardiolipin (CL) is an important component of the inner mitochondrial membrane where it constitutes about 20% of the total lipid composition. It is essential for the optimal function of numerous enzymes that are involved in mitochondrial energy metabolism. (Wikipedia) Cardiolipin biosynthesis occurs mainly in the mitochondria, but there also exists an alternative synthesis route for CDP-diacylglycerol that takes place in the endoplasmic reticulum. This second route may supplement this pathway. All membrane-localized enzymes are coloured dark green in the image. First, dihydroxyacetone phosphate (or glycerone phosphate) from glycolysis is used by the cytosolic enzyme glycerol-3-phosphate dehydrogenase [NAD(+)] to synthesize sn-glycerol 3-phosphate. Second, the mitochondrial outer membrane enzyme glycerol-3-phosphate acyltransferase esterifies an acyl-group to the sn-1 position of sn-glycerol 3-phosphate to form 1-acyl-sn-glycerol 3-phosphate (lysophosphatidic acid or LPA). Third, the enzyme 1-acyl-sn-glycerol-3-phosphate acyltransferase converts LPA into phosphatidic acid (PA or 1,2-diacyl-sn-glycerol 3-phosphate) by esterifying an acyl-group to the sn-2 position of the glycerol backbone. PA is then transferred to the inner mitochondrial membrane to continue cardiolipin synthesis. Fourth, magnesium-dependent phosphatidate cytidylyltransferase catalyzes the conversion of PA into CDP-diacylglycerol. Fifth, CDP-diacylglycerol--glycerol-3-phosphate 3-phosphatidyltransferase synthesizes phosphatidylglycerophosphate (PGP). Sixth, phosphatidylglycerophosphatase and protein-tyrosine phosphatase dephosphorylates PGP to form phosphatidylglycerol (PG). Last, cardiolipin synthase catalyzes the synthesis of cardiolipin by transferring a phosphatidyl group from a second CDP-diacylglycerol to PG. It requires a divalent metal cation cofactor. Newly synthesized cardiolipins undergo remodeling, a process carried out by the enzyme tafazzin. A mutated tafazzin gene disrupts this post-synthetic remodeling and causes Barth syndrome (BTHS), an X-linked human disease (PMID: 16973164). BTHS patients seem to lack acyl specificity and consequently, many potential cardiolipin species can exist (PMID: 16226238).

Reactions
1. NADH + Dihydroxyacetone phosphate + Hydrogen Ion => NAD + Glycerol 3-phosphate; catalyst: Glycerol-3-phosphate dehydrogenase [NAD(+)], cytoplasmic (GPD1)
2. Isotetradecanoyl-CoA + Glycerol 3-phosphate => Coenzyme A + LPA(i-14:0/0:0); catalyst: Glycerol-3-phosphate acyltransferase 1, mitochondrial (GPAM)
3. LPA(i-14:0/0:0) + Isopentadecanoyl-CoA => Coenzyme A + PA(i-14:0/i-15:0); catalyst: 1-acyl-sn-glycerol-3-phosphate acyltransferase epsilon (AGPAT5)
4. Cytidine triphosphate + PA(i-14:0/i-15:0) => CDP-DG(i-14:0/i-15:0) + Pyrophosphate; catalyst: Phosphatidate cytidylyltransferase 2 (CDS2); EC 2.7.7.41
5. CDP-DG(i-14:0/i-15:0) + Glycerol 3-phosphate => PGP(i-14:0/i-15:0) + Cytidine monophosphate; catalyst: CDP-diacylglycerol--glycerol-3-phosphate 3-phosphatidyltransferase, mitochondrial (PGS1); EC 2.7.8.5
6. PGP(i-14:0/i-15:0) + Water => PG(i-14:0/i-15:0) + Phosphate; catalyst: Phosphatidylglycerophosphatase and protein-tyrosine phosphatase 1 (PTPMT1)
7. PG(i-14:0/i-15:0) + CDP-DG(i-18:0/i-19:0) => Cytidine monophosphate + CL(i-14:0/i-15:0/i-18:0/i-19:0); catalyst: Cardiolipin synthase (CRLS1)

Linked pathways
Glycolysis via Dihydroxyacetone phosphate

Proteins
Phosphatidate cytidylyltransferase 2 (CDS2, O95674); Cardiolipin synthase (CRLS1, Q9UJA2); CDP-diacylglycerol--glycerol-3-phosphate 3-phosphatidyltransferase, mitochondrial (PGS1, Q32NB8); Glycerol-3-phosphate acyltransferase 1, mitochondrial (GPAM, Q9HCL2); Glycerol-3-phosphate dehydrogenase [NAD(+)], cytoplasmic (GPD1, P21695); Phosphatidylglycerophosphatase and protein-tyrosine phosphatase 1 (PTPMT1, Q8WUK0); 1-acyl-sn-glycerol-3-phosphate acyltransferase epsilon (AGPAT5, Q9NUQ2)

Metabolites
CDP-DG(i-14:0/i-15:0); CDP-DG(i-18:0/i-19:0); CL(i-14:0/i-15:0/i-18:0/i-19:0); Coenzyme A; Cytidine monophosphate; Cytidine triphosphate; Dihydroxyacetone phosphate; Glycerol 3-phosphate; Hydrogen Ion; Isopentadecanoyl-CoA; Isotetradecanoyl-CoA; LPA(i-14:0/0:0); NAD; NADH; PA(i-14:0/i-15:0); PG(i-14:0/i-15:0); PGP(i-14:0/i-15:0); Phosphate; Pyrophosphate; Water

References
PMID 16678169, PMID 21173190, PMID 22409430, PMID 18238778, PMID 16460752, PMID 24549054, PMID 7772607, PMID 14702039, PMID 17974005